One subsystem of AGORA2 Staphylococcus aureus subsp aureus WW2703 97, a genome-scale metabolic model of Staphylococcus aureus subsp aureus WW2703 97, version 2.01: 32 reactions and 32 genes.

- H2O + Salicin 6-phosphate => 2-(Hydroxymethyl)phenol + D-Glucose 6-phosphate in the cytosol. 6-phospho-beta-glucosidase (EC 3.2.1.86), encoded by SAYG_RS07290. MetaNetX MNXR68225.
- D-Glucose 6-phosphate <=> beta-D-glucose 6-phosphate in the cytosol. alpha-D-Glucose 6-phosphate ketol-isomerase (EC 5.3.1.9), encoded by SAYG_RS10420. MetaNetX MNXR69084.
- beta-D-glucose 6-phosphate <=> D-Fructose 6-phosphate in the cytosol. beta-D-Glucose 6-phosphate ketol-isomerase (EC 5.3.1.9), encoded by SAYG_RS10420. MetaNetX MNXR82946.
- ATP + D-Fructose 6-phosphate => ADP + D-Fructose 1,6-bisphosphate + H+ in the cytosol. Phosphofructokinase (EC 2.7.1.11), encoded by 585161.3.1415_22.peg. MetaNetX MNXR102507.
- D-Fructose 1,6-bisphosphate <=> Dihydroxyacetone phosphate + Glyceraldehyde 3-phosphate in the cytosol. Fructose-Bisphosphate Aldolase (EC 4.1.2.13), encoded by 585161.3.1954_5.peg or 585161.3.2153_4.peg. Rhea 14732; KEGG R01068; MetaNetX MNXR99459.
- Dihydroxyacetone phosphate <=> Glyceraldehyde 3-phosphate in the cytosol. Triose-Phosphate Isomerase (EC 5.3.1.1), encoded by 585161.3.982_45.peg. KEGG R01015; MetaNetX MNXR104918.
- Glyceraldehyde 3-phosphate + NAD+ + phosphate <=> 3-Phospho-D-glyceroyl phosphate + H+ + NADH in the cytosol. Glyceraldehyde-3-Phosphate Dehydrogenase (EC 1.2.1.12, 1.2.1.59), no gene assigned. Rhea 10303; KEGG R01061; MetaNetX MNXR100040.
- 3-Phospho-D-glyceroyl phosphate + H2O => 3-Phospho-D-glycerate + H+ + phosphate in the cytosol. Acylphosphatase (EC 3.6.1.7), encoded by SAYG_RS12610. KEGG R01515; MetaNetX MNXR95410.
- 3-Phospho-D-glycerate + ATP <=> 3-Phospho-D-glyceroyl phosphate + ADP in the cytosol. Phosphoglycerate Kinase (EC 2.7.2.3), encoded by 585161.3.981_30.peg. Rhea 14804; KEGG R01512; MetaNetX MNXR102538.
- D-Glycerate 2-phosphate <=> 3-Phospho-D-glycerate in the cytosol. Phosphoglycerate Mutase (EC 5.4.2.1, 5.4.2.11, 5.4.2.12), encoded by 585161.3.2123_33.peg or 585161.3.983_34.peg. Rhea 15904; KEGG R01518; MetaNetX MNXR102547.
- D-Fructose 1,6-bisphosphate + H2O => D-Fructose 6-phosphate + phosphate in the cytosol. Fructose-Bisphosphatase (EC 3.1.3.11), encoded by 585161.3.2384_9.peg. MetaNetX MNXR99465.
- D-Glucose 6-phosphate <=> D-Fructose 6-phosphate in the cytosol. Glucose-6-Phosphate Isomerase (EC 5.3.1.9), encoded by 585161.3.632_27.peg. MetaNetX MNXR102535.
- D-Glucose 1-phosphate <=> D-Glucose 6-phosphate in the cytosol. Phosphoglucomutase (EC 5.4.2.2, 5.4.2.5, 5.4.2.8), no gene assigned. KEGG R08639; MetaNetX MNXR102548.
- H2O + Salicin 6-phosphate => 2-(Hydroxymethyl)phenol + beta-D-glucose 6-phosphate in the cytosol. Salicin 6 phosphate glucohydrolase (EC 3.2.1.86), encoded by SAYG_RS07290. MetaNetX MNXR54928.
- Arbutin 6-phosphate + H2O => D-Glucose 6-phosphate + Hydroquinone in the cytosol. Arbutin 6-phosphate glucohydrolase (EC 3.2.1.86), encoded by SAYG_RS07290. MetaNetX MNXR80352.
- Arbutin 6-phosphate + H2O => beta-D-glucose 6-phosphate + Hydroquinone in the cytosol. Arbutin 6-phosphate glucohydrolase (EC 3.2.1.86), encoded by SAYG_RS07290. MetaNetX MNXR79708.
- Ethanol + NAD+ <=> Acetaldehyde + H+ + NADH in the cytosol. alcohol dehydrogenase (ethanol) (EC 1.1.1.1, 1.1.1.71), encoded by SAYG_RS06740 or SAYG_RS20205 or SAYG_RS08915. Rhea 25293; KEGG R00754; MetaNetX MNXR95725.
- Acetaldehyde + H2O + NAD+ => Acetate + 2 H+ + NADH in the cytosol. Aldehyde Dehydrogenase (Acetaldehyde, NAD) (EC 1.2.1.3, 1.2.1.5), encoded by SAYG_RS16180 or SAYG_RS15245. Rhea 25297; KEGG R00710; MetaNetX MNXR95749.
- Acetate + ATP + CoA => Acetyl-CoA + AMP + Diphosphate in the cytosol. Acetyl Coenzyme A Synthetase (EC 6.2.1.1), encoded by SAYG_RS14150. Rhea 23179; KEGG R00235; MetaNetX MNXR95413.
- S-Acetyldihydrolipoamide + CoA <=> Acetyl-CoA + dihydrolipoamide in the cytosol. pyruvate dehydrogenase (dihydrolipoamide) reversible (EC 2.3.1.12), encoded by SAYG_RS11065. MetaNetX MNXR55828.
- dihydrolipoamide + NAD+ => H+ + lipoamide + NADH in the cytosol. pyruvate dehydrogenase (dihydrolipoamide dehydrogenase) (EC 1.8.1.4), encoded by SAYG_RS13160 or SAYG_RS11070 or SAYG_RS08855. MetaNetX MNXR55548.
- Acetaldehyde + Thiamine diphosphate <=> Hydroxy ethyl Thiamin diphosphate in the cytosol. Thiamin diphosphate carboxylase, encoded by SAYG_RS06940. MetaNetX MNXR73687.
- D-Glyceraldehyde + H2O + NAD+ => D-glycerate + 2 H+ + NADH in the cytosol. aldehyde dehydrogenase D glyceraldehyde NAD, encoded by SAYG_RS15245 or SAYG_RS16180.
- 6-Phospho-beta-D-glucosyl-(1,4)-D-glucose + H2O => D-Glucose 6-phosphate + D-glucose in the cytosol. 6-phospho-beta-glucosidase (EC 3.2.1.86), encoded by SAYG_RS07290. MetaNetX MNXR93692.
- beta D-glucose <=> D-glucose in the cytosol. aldose 1-epimerase (glucose), reversible (EC 5.1.3.3), encoded by SAYG_RS17235. MetaNetX MNXR93728.
- ATP + D-glucose => ADP + D-Glucose 6-phosphate + H+ in the cytosol. Hexokinase (D-Glucose:ATP) (EC 2.7.1.1, 2.7.1.2), encoded by SAYG_RS13290. Rhea 17828; KEGG R00299; MetaNetX MNXR100612.
- D-Glycerate 2-phosphate <=> H2O + Phosphoenolpyruvate in the cytosol. Enolase (EC 4.2.1.11), encoded by 585161.3.984_3.peg. Rhea 10167; KEGG R00658; MetaNetX MNXR97932.
- ADP + H+ + Phosphoenolpyruvate => ATP + Pyruvate in the cytosol. Pyruvate Kinase (EC 2.7.1.40), encoded by 585161.3.1414_36.peg. Rhea 18160; KEGG R00200; MetaNetX MNXR103371.
- L-lactate + NAD+ <=> H+ + NADH + Pyruvate in the cytosol. L-Lactate Dehydrogenase (EC 1.1.1.27), encoded by SAYG_RS07165 or SAYG_RS18470. Rhea 23447; KEGG R00703; MetaNetX MNXR101040.
- ATP + D-Fructose 1-phosphate => ADP + D-Fructose 1,6-bisphosphate + H+ in the cytosol. fructose-1-phosphate kinase (EC 2.7.1.56), encoded by SAYG_RS09570 and SAYG_RS16540. MetaNetX MNXR2301.
- ATP + beta D-glucose => ADP + beta-D-glucose 6-phosphate + H+ in the cytosol. ATPD-glucose 6-phosphotransferase (EC 2.7.1.1), encoded by SAYG_RS13290. MetaNetX MNXR5673.
- ATP + D-Tagatose 6-phosphate => ADP + H+ + D-Tagatose 1,6-biphosphate in the cytosol. Phosphofructokinase (EC 2.7.1.11), encoded by (SAYG_RS09570 and SAYG_RS16540) or SAYG_RS13985. MetaNetX MNXR4173.

Genes: SAYG_RS07290, SAYG_RS14150, SAYG_RS12610, SAYG_RS06740, SAYG_RS20205, SAYG_RS08915, SAYG_RS16180, SAYG_RS15245, 585161.3.984_3.peg, 585161.3.1954_5.peg, 585161.3.2153_4.peg, 585161.3.2384_9.peg, SAYG_RS09570, SAYG_RS16540, SAYG_RS10420, SAYG_RS17235, SAYG_RS13290, SAYG_RS07165, SAYG_RS18470, SAYG_RS11065, SAYG_RS13160, SAYG_RS11070, SAYG_RS08855, 585161.3.1415_22.peg, SAYG_RS13985, 585161.3.632_27.peg, 585161.3.981_30.peg, 585161.3.2123_33.peg, 585161.3.983_34.peg, 585161.3.1414_36.peg, SAYG_RS06940, 585161.3.982_45.peg

Subsystem: Glycolysis/gluconeogenesis